One subsystem of 136 (SBRG/bigg_models), a genome-scale metabolic model of an organism or community that the file does not name: 3 reactions and 3 genes.

- (R)-Glycerate + ATP => ADP + H+ + 3-Phospho-D-glycerate in the cytosol. Glycerate kinase (EC 2.7.1.31), encoded by ECIAI39_0477.
- Glyoxylate + NADH + H+ => Glycolate + NAD+ in the cytosol. Glycolate dehydrogenase (NAD) (EC 1.1.1.26, 1.1.1.29, 1.1.1.79), encoded by ECIAI39_4061 or ECIAI39_2130.
- Glyoxylate + H+ + NADPH => NADP+ + Glycolate in the cytosol. Glycolate dehydrogenase (NADP) (EC 1.1.1.79), encoded by ECIAI39_2130 or ECIAI39_4061.

Subsystem: Glyoxylate Metabolism